Cardiolipin Biosynthesis CL(14:1(9Z)/14:1(11Z)/18:1(11Z)/20:1(11Z)) (SMP0009621, PW010479)

Organism: Saccharomyces cerevisiae
Category: Metabolite Pathway / Metabolic

Reactions and transport
1. Hydrogen Ion + Glycerone phosphate + NADPH => NADP + Glycerol 3-phosphate
2. (2E)-Hexadecenoyl-CoA + Glycerol 3-phosphate => Coenzyme A + 1-palmitoylglycerol 3-phosphate; catalysed by Glycerol-3-phosphate O-acyltransferase (GPT2, SCT1)
3. Palmityl-CoA + 1-palmitoylglycerol 3-phosphate => Coenzyme A + PA(14:1(9Z)/14:1(11Z)); catalysed by oleoyl-CoA: lysophosphatidate acyltransferase (LOA1, ALE1, TGL4, SLC1, TGL5)
4. Transport: PA(14:1(9Z)/14:1(11Z)) [Endoplasmic Reticulum] => PA(14:1(9Z)/14:1(11Z)) [Mitochondrial Outer Membrane]; transporter: ERMES COMPLEX (MMM1, MDM12, MDM10, MDM34)
5. Transport: PA(14:1(9Z)/14:1(11Z)) [Mitochondrial Outer Membrane] => PA(14:1(9Z)/14:1(11Z)) [Inner Membrane]; transporter: Ups1/Mdm35p heterodimer (UPS1, MDM35)
6. Cytidine triphosphate + Hydrogen Ion + PA(14:1(9Z)/14:1(11Z)) => CDP-DG(14:1(9Z)/14:1(11Z)) + Pyrophosphate; catalysed by Phosphatidate cytidylyltransferase (CDS1, TAM41); EC 2.7.7.41
7. CDP-DG(14:1(9Z)/14:1(11Z)) + Glycerol 3-phosphate => Cytidine monophosphate + PGP(16:0/16:0) + Hydrogen Ion; catalysed by CDP-diacylglycerol--glycerol-3-phosphate 3-phosphatidyltransferase (PGS1); EC 2.7.8.5
8. Water + PGP(16:0/16:0) => PG(16:0/16:0) + Phosphate; catalysed by Phosphatidylglycerophosphatase GEP4, mitochondrial (GEP4); EC 3.1.3.27
9. PG(16:0/16:0) + CDP-DG(18:1(11Z)/20:1(11Z)) => Cytidine monophosphate + CL(14:1(9Z)/14:1(11Z)/18:1(11Z)/20:1(11Z)) + Hydrogen Ion; catalysed by Cardiolipin synthase (CMP-forming) (CRD1); EC 2.7.8.41
10. CL(14:1(9Z)/14:1(11Z)/18:1(11Z)/20:1(11Z)) => CL(14:1(9Z)/14:1(11Z)/18:1(11Z)/20:1(11Z)) (the change is not specified)
11. CL(14:1(9Z)/14:1(11Z)/18:1(11Z)/20:1(11Z)) => 1-MLCL(0:0/16:0/16:0/16:0); catalysed by lipase Cldp1 (CENPK1137D_3078)
12. 1-MLCL(0:0/16:0/16:0/16:0) => 2-MLCL(16:0/16:0/16:0/0:0)
13. 2-MLCL(16:0/16:0/16:0/0:0) => 2-MLCL(16:0/16:0/16:0/0:0) (the change is not specified)
14. 2-MLCL(16:0/16:0/16:0/0:0) => CL(14:1(9Z)/14:1(11Z)/18:1(11Z)/20:1(11Z)); catalysed by transacylase Taz1p (CENPK1137D_1833)

Proteins
Glycerol-3-phosphate O-acyltransferase 2 (GPT2, P36148); Glycerol-3-phosphate O-acyltransferase 1 (SCT1, P32784); acyl-CoA:lyso-phospholipid acyltransferase (ALE1, Q08548); Probable 1-acyl-sn-glycerol-3-phosphate acyltransferase (SLC1, P33333); Lipase 4 (TGL4, P36165); Lysophosphatidic acid:oleoyl-CoA acyltransferase 1 (LOA1, Q06508); Lipase 5 (TGL5, Q12043); CDP-diacylglycerol--glycerol-3-phosphate 3-phosphatidyltransferase (PGS1, P25578); Phosphatidate cytidylyltransferase, mitochondrial (TAM41, P53230); Phosphatidylglycerophosphatase GEP4, mitochondrial (GEP4, P38812); Protein UPS1, mitochondrial (UPS1, Q05776); Mitochondrial distribution and morphology protein 34 (MDM34, P53083); Phosphatidate cytidylyltransferase (CDS1, P38221); Mitochondrial distribution and morphology protein 35 (MDM35, O60200); Maintenance of mitochondrial morphology protein 1 (MMM1, P41800); Mitochondrial distribution and morphology protein 10 (MDM10, P18409); Mitochondrial distribution and morphology protein 12 (MDM12, Q92328); Cardiolipin synthase (CMP-forming) (CRD1, Q07560); lipase Cldp1 (CENPK1137D_3078, N1P9W4); transacylase Taz1p (CENPK1137D_1833, N1NWI7)

Metabolites
(2E)-Hexadecenoyl-CoA; 1-MLCL(0:0/16:0/16:0/16:0); 1-palmitoylglycerol 3-phosphate; 2-MLCL(16:0/16:0/16:0/0:0); CDP-DG(14:1(9Z)/14:1(11Z)); CDP-DG(18:1(11Z)/20:1(11Z)); CL(14:1(9Z)/14:1(11Z)/18:1(11Z)/20:1(11Z)); Coenzyme A; Cytidine monophosphate; Cytidine triphosphate; Glycerol 3-phosphate; Glycerone phosphate; Hydrogen Ion; NADP; NADPH; PA(14:1(9Z)/14:1(11Z)); PG(16:0/16:0); PGP(16:0/16:0); Palmityl-CoA; Phosphate; Pyrophosphate; Water

Description
The biosynthesis of cardiolipin (CL) begins in the endoplasmic reticulum. Glycerone phosphate interacts with an NADPH resulting in the release of NADP and glycerol 3-phosphate. Glycerol 3-phosphate reacts with glycerol-3-phosphate O-acyltransferase resulting in the release of 1-acyl-sn-glycerol 3-phosphate (lysophosphatidic acid or LysoPA). The resulting compound reacts with an acyl-CoA via lysophosphatidate acyltransferase, resulting in the release of a phosphatidic acid (PA or 1,2-diacyl-sn-glycerol 3-phosphate). Phosphatidic acid is transported to the mitochondrial outer membrane. Once in, it gets transported into the mitochondrial inner membrane. The phosphatidic acid reacts with cytidine triphosphate through a phosphatidate cytidyltransferase resulting in the release of a CDP-diacylglycerol (CDP-DG). The resulting compound reacts with a glycerol 3-phosphate through a CDP-diacylglycerol-glycerol-3-phosphate 3-phosphatidyltransferase resulting in the release of cytidine monophosphate and phosphatidylglycerophosphate (PGP). PGP reacts with phosphatidylglycerophosphatase GEP4 resulting in the release of phosphatidylglycerol (PG). PG reacts with a CDP-DG through a cardiolipin synthase resulting in the release of CL and cytidine monophosphate. Cardiolipin remodelling begins with the removal of an acyl chain to form 1-monolysocardiolipin (1-MLCL) via the lipase Cld1p. This is followed by the enzyme Taz1p transferring an acyl chain from a phospholipid (e.g. phosphatidylcholine) to reform cardiolipin.

References
PMID 8196651, PMID 7961476, PMID 15210723, PMID 7476212, PMID 8789261, PMID 9169874, PMID 11544256, PMID 8196765, PMID 24374639, PMID 7608137, PMID 1332308, PMID 8972579, PMID 8203164